A KEGG organism pathway
Organism: Geobacillus sp. 12AMOR1 (Prokaryotes > Bacteria > Bacilli > Geobacillus)
Projected from a reference pathway through KEGG orthologs, so not all of it need apply to this organism.

Reaction sequence 1 (genes listed for only part of it):
Step 1: Palmitoyl-CoA => trans-Hexadec-2-enoyl-CoA. Palmitoyl-CoA + FAD <=> trans-Hexadec-2-enoyl-CoA + FADH2 (R01279, EC 1.3.8.7). Catalysed by acyl-CoA dehydrogenase: bbsG (GARCT_01049), mmgC_2 (GARCT_01323), mmgC_3 (GARCT_01658).
Step 2: trans-Hexadec-2-enoyl-CoA <=> (S)-3-Hydroxyhexadecanoyl-CoA. (S)-3-Hydroxyhexadecanoyl-CoA <=> trans-Hexadec-2-enoyl-CoA + H2O (R04738, EC 4.2.1.17). Catalysed by enoyl-CoA hydratase: fadB_3 (GARCT_02729).
Step 3: (S)-3-Hydroxyhexadecanoyl-CoA <=> 3-Oxopalmitoyl-CoA. (S)-3-Hydroxyhexadecanoyl-CoA + NAD+ <=> 3-Oxopalmitoyl-CoA + NADH + H+ (R04737, EC 1.1.1.35). Catalysed by 3-hydroxyacyl-CoA dehydrogenase: fadN (GARCT_03050).
Step 4: 3-Oxopalmitoyl-CoA <=> Tetradecanoyl-CoA + Acetyl-CoA. Tetradecanoyl-CoA + Acetyl-CoA <=> CoA + 3-Oxopalmitoyl-CoA (R03991, EC 2.3.1.16). Catalysed by acetyl-CoA acyltransferase: fadA_1 (GARCT_01327), fadA_2 (GARCT_03049).
Step 5: Tetradecanoyl-CoA => trans-Tetradec-2-enoyl-CoA. Tetradecanoyl-CoA + FAD <=> trans-Tetradec-2-enoyl-CoA + FADH2 (R03990, EC 1.3.8.7). Catalysed by acyl-CoA dehydrogenase: bbsG, mmgC_2, mmgC_3.
Step 6: trans-Tetradec-2-enoyl-CoA <=> (S)-3-Hydroxytetradecanoyl-CoA. (S)-3-Hydroxytetradecanoyl-CoA <=> trans-Tetradec-2-enoyl-CoA + H2O (R04740, EC 4.2.1.17). Catalysed by enoyl-CoA hydratase: fadB_3.
Step 7: (S)-3-Hydroxytetradecanoyl-CoA <=> 3-Oxotetradecanoyl-CoA. (S)-3-Hydroxytetradecanoyl-CoA + NAD+ <=> 3-Oxotetradecanoyl-CoA + NADH (R04739, EC 1.1.1.35). Catalysed by 3-hydroxyacyl-CoA dehydrogenase: fadN.
Step 8: 3-Oxotetradecanoyl-CoA <=> Lauroyl-CoA + Acetyl-CoA. Lauroyl-CoA + Acetyl-CoA <=> CoA + 3-Oxotetradecanoyl-CoA (R03858, EC 2.3.1.16). Catalysed by acetyl-CoA acyltransferase: fadA_1, fadA_2.
Step 9: Lauroyl-CoA => 2-trans-Dodecenoyl-CoA. Lauroyl-CoA + FAD <=> 2-trans-Dodecenoyl-CoA + FADH2 (R03857, EC 1.3.8.7). Catalysed by acyl-CoA dehydrogenase: bbsG, mmgC_2, mmgC_3.
Step 10: 2-trans-Dodecenoyl-CoA <=> (S)-3-Hydroxydodecanoyl-CoA. (S)-3-Hydroxydodecanoyl-CoA <=> 2-trans-Dodecenoyl-CoA + H2O (R04170, EC 4.2.1.17). Catalysed by enoyl-CoA hydratase: fadB_3.
Step 11: (S)-3-Hydroxydodecanoyl-CoA <=> 3-Oxododecanoyl-CoA. (S)-3-Hydroxydodecanoyl-CoA + NAD+ <=> 3-Oxododecanoyl-CoA + NADH + H+ (R04741, EC 1.1.1.35). Catalysed by 3-hydroxyacyl-CoA dehydrogenase: fadN.
Step 12: 3-Oxododecanoyl-CoA <=> Decanoyl-CoA + Acetyl-CoA. Decanoyl-CoA + Acetyl-CoA <=> CoA + 3-Oxododecanoyl-CoA (R04742, EC 2.3.1.16). Catalysed by acetyl-CoA acyltransferase: fadA_1, fadA_2.
Step 13: Decanoyl-CoA => trans-Dec-2-enoyl-CoA. Decanoyl-CoA + FAD <=> trans-Dec-2-enoyl-CoA + FADH2 (R04754, EC 1.3.8.7). Catalysed by acyl-CoA dehydrogenase: bbsG, mmgC_2, mmgC_3.
Step 14: trans-Dec-2-enoyl-CoA <=> (S)-Hydroxydecanoyl-CoA. (S)-Hydroxydecanoyl-CoA <=> trans-Dec-2-enoyl-CoA + H2O (R04744, EC 4.2.1.17). Catalysed by enoyl-CoA hydratase: fadB_3.
Step 15: (S)-Hydroxydecanoyl-CoA <=> 3-Oxodecanoyl-CoA. (S)-Hydroxydecanoyl-CoA + NAD+ <=> 3-Oxodecanoyl-CoA + NADH + H+ (R04743, EC 1.1.1.35). Catalysed by 3-hydroxyacyl-CoA dehydrogenase: fadN.
Step 16: 3-Oxodecanoyl-CoA <=> Octanoyl-CoA + Acetyl-CoA. Octanoyl-CoA + Acetyl-CoA <=> CoA + 3-Oxodecanoyl-CoA (R03778, EC 2.3.1.16). Catalysed by acetyl-CoA acyltransferase: fadA_1, fadA_2.
Step 17: Octanoyl-CoA => trans-Oct-2-enoyl-CoA. Octanoyl-CoA + FAD <=> trans-Oct-2-enoyl-CoA + FADH2 (R03777, EC 1.3.8.7). Catalysed by acyl-CoA dehydrogenase: bbsG, mmgC_2, mmgC_3.
Step 18: trans-Oct-2-enoyl-CoA <=> (S)-3-Hydroxyoctanoyl-CoA. (S)-3-Hydroxyoctanoyl-CoA <=> trans-Oct-2-enoyl-CoA + H2O (R04746, EC 4.2.1.17). Catalysed by enoyl-CoA hydratase: fadB_3.
Step 19: (S)-3-Hydroxyoctanoyl-CoA <=> 3-Oxooctanoyl-CoA. (S)-3-Hydroxyoctanoyl-CoA + NAD+ <=> 3-Oxooctanoyl-CoA + NADH + H+ (R04745, EC 1.1.1.35). Catalysed by 3-hydroxyacyl-CoA dehydrogenase: fadN.
Step 20: 3-Oxooctanoyl-CoA <=> Hexanoyl-CoA + Acetyl-CoA. Hexanoyl-CoA + Acetyl-CoA <=> CoA + 3-Oxooctanoyl-CoA (R04747, EC 2.3.1.16). Catalysed by acetyl-CoA acyltransferase: fadA_1, fadA_2.
Step 21: Hexanoyl-CoA => trans-Hex-2-enoyl-CoA. Hexanoyl-CoA + FAD <=> trans-Hex-2-enoyl-CoA + FADH2 (R04751, EC 1.3.8.1, 1.3.8.7). Catalysed by butyryl-CoA dehydrogenase: acdA_3 (GARCT_03377); acyl-CoA dehydrogenase: bbsG, mmgC_2, mmgC_3.
Step 22: trans-Hex-2-enoyl-CoA <=> (S)-Hydroxyhexanoyl-CoA. Reaction R04749. No gene is listed for this step.
Step 23: (S)-Hydroxyhexanoyl-CoA <=> 3-Oxohexanoyl-CoA. (S)-Hydroxyhexanoyl-CoA + NAD+ <=> 3-Oxohexanoyl-CoA + NADH + H+ (R04748, EC 1.1.1.35). Catalysed by 3-hydroxyacyl-CoA dehydrogenase: fadN.
Step 24: 3-Oxohexanoyl-CoA <=> Butanoyl-CoA + Acetyl-CoA. Acetyl-CoA + Butanoyl-CoA <=> CoA + 3-Oxohexanoyl-CoA (R01177, EC 2.3.1.16, 2.3.1.9). Catalysed by acetyl-CoA C-acetyltransferase: thlA (GARCT_01662), mmgA (GARCT_03380); acetyl-CoA acyltransferase: fadA_1, fadA_2.
Step 25: Butanoyl-CoA => Crotonoyl-CoA. Butanoyl-CoA + FAD <=> FADH2 + Crotonoyl-CoA (R01175, EC 1.3.8.1, 1.3.8.7). Catalysed by butyryl-CoA dehydrogenase: acdA_3; acyl-CoA dehydrogenase: bbsG, mmgC_2, mmgC_3.
Step 26: Crotonoyl-CoA <=> (S)-3-Hydroxybutanoyl-CoA. (S)-3-Hydroxybutanoyl-CoA <=> Crotonoyl-CoA + H2O (R03026, EC 4.2.1.17). Catalysed by enoyl-CoA hydratase: fadB_3.
Step 27: (S)-3-Hydroxybutanoyl-CoA <=> Acetoacetyl-CoA. (S)-3-Hydroxybutanoyl-CoA + NAD+ <=> Acetoacetyl-CoA + NADH + H+ (R01975, EC 1.1.1.35). Catalysed by 3-hydroxyacyl-CoA dehydrogenase: fadN.
Step 28: Acetoacetyl-CoA <=> Acetyl-CoA. 2 Acetyl-CoA <=> CoA + Acetoacetyl-CoA (R00238, EC 2.3.1.16, 2.3.1.9). Catalysed by acetyl-CoA C-acetyltransferase: thlA, mmgA; acetyl-CoA acyltransferase: fadA_1, fadA_2.

Further reactions:
Hexadecanoic acid <=> Palmitoyl-CoA. ATP + Hexadecanoic acid + CoA <=> AMP + Palmitoyl-CoA + Diphosphate (R01280, EC 6.2.1.3). Catalysed by long-chain-fatty-acid---CoA ligase: lcfB_1 (GARCT_00644), lcfB_2 (GARCT_01051), fadD_2 (GARCT_02731).
Primary alcohol <=> Aldehyde. Primary alcohol + NAD+ <=> Aldehyde + NADH + H+ (R00623, EC 1.1.1.1). Catalysed by S-(hydroxymethyl)glutathione dehydrogenase / alcohol dehydrogenase: fdhA (GARCT_00951); alcohol dehydrogenase, propanol-preferring: GARCT_00705.

The pathway described above: Fatty acid degradation - Geobacillus sp. 12AMOR1
KEGG pathway gea00071
Class: Metabolism > Lipid metabolism

Modules complete in this genome:
beta-Oxidation, acyl-CoA synthesis (M00086)
beta-Oxidation (M00087)
